Organism: Tannerella forsythia
Category: Metabolite Pathway / Metabolic
Propagated by homology from SMP0002063

## Summary
Fructosamines are compounds that result from glycation reactions between a sugar and a primary amine, followed by isomerization via the Amadori rearrangement. In fructoselysine degradation, fructoselysine firstly converts to 1-[(5-Amino-5-carboxypentyl)amino]-1-deoxyfructose by protein frlC, and then 1-[(5-Amino-5-carboxypentyl)amino]-1-deoxyfructose is transformed to fructoselysine-6-phosphate by fructoselysine kinase which is powered by ATP. Fructoselysine-6-phosphate finally degrades to β-D-Glucose 6-phosphate and L-lysine by fructoselysine 6-phosphate deglycase.

Pathway: Fructoselysine and Psicoselysine Degradation (SMP0505439)